agita_genomic (mishakula-group/Dechloromonas_agitata_GSM): 4-hydroxybenzoate biosynthesis I (eukaryotes)
Organism: an organism or community that the file does not name
14 reactions and 3 genes.

reaction | equation | compartment | EC | gene rule | PMID
VNDH_2: 4-hydroxybenzaldehyde:NAD+ oxidoreductase | H2O-c0 + NAD-c0 + p-Hydroxybenzaldehyde-c0 ⇌ 2 H+-c0 + NADH-c0 + 4-Hydroxybenzoate-c0 | cytosol | 1.2.1.28 | NZ_KI912532_1_1338042_1336603 or NZ_KI912532_1_1972421_1970919 | -
rxn07482_c0: 3-hydroxybenzaldehyde:NAD+ oxidoreductase | H2O-c0 + NAD-c0 + 3-Hydroxybenzaldehyde ⇌ 2 H+-c0 + NADH-c0 + 3-Hydroxybenzoate | cytosol | 1.2.1.28 | NZ_KI912532_1_1338042_1336603 or NZ_KI912532_1_1972421_1970919 | -
rxn11208_c0: methionine aminotransferase | L-Tyrosine-c0 + 4-methylthio 2-oxobutyrate-c0 ⇌ L-Methionine-c0 + p-hydroxyphenylpyruvate-c0 | cytosol | 2.6.1.1, 2.6.1.57, 2.6.1.5, 2.6.1.27 | NZ_KI912532_1_2686672_2685488 | -
TYRTA: L-tyrosine:2-oxoglutarate aminotransferase | 2-Oxoglutarate-c0 + L-Tyrosine-c0 ⇌ L-Glutamate-c0 + p-hydroxyphenylpyruvate-c0 | cytosol | 2.6.1.57 | NZ_KI912532_1_2686672_2685488 | -
ASPATh: L-Aspartate:2-oxoglutarate aminotransferase | 2-Oxoglutarate-c0 + L-Aspartate-c0 ⇌ L-Glutamate-c0 + Oxaloacetate-c0 | cytosol | 2.6.1.1, 2.6.1.57, 2.6.1.27 | NZ_KI912532_1_2686672_2685488 | -
TRPTA: L-Tryptophan:2-oxoglutarate aminotransferase | 2-Oxoglutarate-c0 + L-Tryptophan-c0 ⇌ L-Glutamate-c0 + Indolepyruvate-c0 | cytosol | 2.6.1.1, 2.6.1.57, 2.6.1.27 | NZ_KI912532_1_2686672_2685488 | -
rxn00493_c0: L-Phenylalanine:2-oxoglutarate aminotransferase | 2-Oxoglutarate-c0 + L-Phenylalanine-c0 ⇌ L-Glutamate-c0 + Phenylpyruvate-c0 | cytosol | 2.6.1.57 | NZ_KI912532_1_2686672_2685488 | -
CYSAT: L-Cysteine:2-oxoglutarate aminotransferase | 2-Oxoglutarate-c0 + L-Cysteine-c0 ⇌ L-Glutamate-c0 + Mercaptopyruvate-c0 | cytosol | 2.6.1.1, 2.6.1.57, 2.6.1.27 | NZ_KI912532_1_2686672_2685488 | -
AATC: L-cysteate:2-oxoglutarate aminotransferase | 2-Oxoglutarate-c0 + L-Cysteate-c0 ⇌ L-Glutamate-c0 + 3-Sulfopyruvate-c0 | cytosol | 2.6.1.1, 2.6.1.57, 2.6.1.27 | NZ_KI912532_1_2686672_2685488 | -
rxn01906_c0: 3-Sulfino-L-alanine:2-oxoglutarate aminotransferase | 2-Oxoglutarate-c0 + 3-Sulfinoalanine-c0 ⇌ L-Glutamate-c0 + 3-Sulfinopyruvate | cytosol | 2.6.1.1, 2.6.1.57, 2.6.1.27 | NZ_KI912532_1_2686672_2685488 | -
rxn01947_c0: 5-Hydroxy-L-tryptophan:2-oxoglutarate aminotransferase | 2-Oxoglutarate-c0 + 5-Hydroxy-L-tryptophan ⇌ L-Glutamate-c0 + 5-Hydroxyindolepyruvate | cytosol | 2.6.1.1, 2.6.1.57, 2.6.1.27 | NZ_KI912532_1_2686672_2685488 | -
ARAT: R07396 | L-Glutamate-c0 + 4-methylthio 2-oxobutyrate-c0 ⇌ 2-Oxoglutarate-c0 + L-Methionine-c0 | cytosol | 2.6.1.57 | NZ_KI912532_1_2686672_2685488 | -
rxn15507_c0: L-erythro-4-Hydroxyglutamate:2-oxoglutarate aminotransferase | 2-Oxoglutarate-c0 + L-erythro-4-Hydroxyglutamate-c0 ⇌ L-Glutamate-c0 + (2R)-2-hydroxy-4-oxopentanedioate | cytosol | 2.6.1.1, 2.6.1.57, 2.6.1.27 | NZ_KI912532_1_2686672_2685488 | -
rxn01270_c0: L-arogenate:2-oxoglutarate aminotransferase | Oxaloacetate-c0 + Pretyrosine-c0 ⇌ L-Aspartate-c0 + Prephenate-c0 | cytosol | 2.6.1.57 | NZ_KI912532_1_2686672_2685488 | -